One subsystem of Lactobacillus lindneri strain TMW 1.481 (Tjmoutinho/Lactobacillus), a genome-scale metabolic model of Fructilactobacillus lindneri: 11 reactions and 7 genes.
The model file names no subsystems; reactions are grouped by the subsystem or pathway that their identifiers have in BiGG, VMH, KEGG or MetaCyc, so a group may be only a fragment of its pathway.

1. 5-methyltetrahydrofolate:NADP+ oxidoreductase, EC 1.5.1.20
   NADP + 5-Methyltetrahydrofolate ⇌ NADPH + H+ + 5-10-Methylenetetrahydrofolate  (cytosol)
   Genes: 53444_._21_._peg_._691

2. 5,10-methylenetetrahydrofolate:NADP+ oxidoreductase, EC 1.5.1.5
   NADP + 5-10-Methylenetetrahydrofolate ⇌ NADPH + 5-10-Methenyltetrahydrofolate  (cytosol)
   Genes: 53444_._21_._peg_._1132 and 53444_._21_._peg_._1132

3. 5,10-Methenyltetrahydrofolate 5-hydrolase(decyclizing), EC 3.5.4.9
   H2O + 5-10-Methenyltetrahydrofolate ⇌ H+ + 10-Formyltetrahydrofolate  (cytosol)
   Genes: 53444_._21_._peg_._730 or (53444_._21_._peg_._1132 and 53444_._21_._peg_._1132)

4. Formate:tetrahydrofolate ligase (ADP-forming), EC 6.3.4.3
   ATP + Formate + Tetrahydrofolate ⇌ ADP + Phosphate + 10-Formyltetrahydrofolate  (cytosol)
   Genes: 53444_._21_._peg_._730

5. rxn03005, EC 2.1.2.2
   2 H+ + Tetrahydrofolate + N-Formyl-GAR ⇌ H2O + 5-10-Methenyltetrahydrofolate + GAR  (cytosol)
   Genes: 53444_._21_._peg_._727

6. S-Aminomethyldihydrolipoylprotein:(6S)-tetrahydrofolate aminomethyltransferase (ammonia-forming), EC 2.1.2.10
   H2O + 5-10-Methenyltetrahydrofolate ⇌ H+ + 5-Formyltetrahydrofolate  (cytosol)
   Genes: 53444_._21_._peg_._727

7. 5-Formyltetrahydrofolate:L-glutamate N-formiminotransferase, EC 2.1.2.5
   L-Glutamate + 5-Formyltetrahydrofolate ⇌ H+ + Tetrahydrofolate + N-Formyl-L-glutamate  (cytosol)
   Genes: 53444_._21_._peg_._1122

8. 5,6,7,8-Tetrahydrofolate:NADP+ oxidoreductase, EC 1.5.1.3
   NADP + Tetrahydrofolate ⇌ NADPH + H+ + Dihydrofolate  (cytosol)
   Genes: 53444_._21_._peg_._1058

9. Dihydrofolate:NADP+ oxidoreductase, EC 1.5.1.3
   NADP + Dihydrofolate ⇌ NADPH + H+ + Folate  (cytosol)
   Genes: 53444_._21_._peg_._1058

10. 5-Formyltetrahydrofolate cyclo-ligase (ADP-forming), EC 6.3.3.2
   ATP + 5-Formyltetrahydrofolate → ADP + Phosphate + 5-10-Methenyltetrahydrofolate  (cytosol)
   Genes: 53444_._21_._peg_._1146

11. 5-methyltetrahydrofolate:NAD+ oxidoreductase, EC 1.5.1.20
   NAD + 5-Methyltetrahydrofolate ⇌ NADH + H+ + 5-10-Methylenetetrahydrofolate  (cytosol)
   Genes: 53444_._21_._peg_._691

Subsystem: One carbon pool by folate